Path2Models BMID000000141133: Vitamin B6 metabolism
Organism: Nitrosococcus halophilus (strain Nc4)
12 reactions and 11 genes.
The model assigns no subsystems; reactions are grouped by the KEGG pathway of their KEGG reaction, so a group may be only a fragment of its pathway. Arrows are two-way because the pipeline did not curate directions.

1. pyridoxine 5'-phosphate synthase, EC 2.6.99.2
   H(+) + 2 H2O + pyridoxine 5'-phosphate(2-) + phosphate <-> 3-ammonio-2-oxopropyl phosphate(1-) + 1-deoxy-D-xylulose 5-phosphate(2-)  (intracellular)
   Genes: Nhal_2439 or MetaCyc_GHH2_2475_MONOMER

2. R07406, EC 1.1.1.262
   2 H(+) + (2S)-2-amino-3-oxo-4-(phosphonatooxy)butanoate <-> 3-ammonio-2-oxopropyl phosphate(1-) + CO(2)  (intracellular)

3. Pyridoxamine-5'-phosphate:oxygen oxidoreductase (deaminating), EC 1.4.3.5
   H2O + pyridoxamine 5'-phosphate(1-) + dioxygen <-> NH4(+) + pyridoxal 5'-phosphate + hydrogen peroxide  (intracellular)
   Genes: MetaCyc_GHH2_104_MONOMER or MetaCyc_GHH2_3583_MONOMER

4. Pyridoxine 5-phosphate:oxygen oxidoreductase, EC 1.4.3.5
   dioxygen + pyridoxine 5'-phosphate(2-) <-> pyridoxal 5'-phosphate + hydrogen peroxide  (intracellular)

5. ATP:pyridoxal 5'-phosphotransferase, EC 2.7.1.35
   H(+) + pyridoxal 5'-phosphate + ADP <-> ATP + pyridoxal  (intracellular)

6. ATP:pyridoxal 5'-phosphotransferase, EC 2.7.1.35
   H(+) + pyridoxamine 5'-phosphate(1-) + ADP <-> ATP + pyridoxaminium(1+)  (intracellular)

7. ATP:pyridoxine 5'-phosphotransferase, EC 2.7.1.-, 2.7.1.35
   H(+) + pyridoxine 5'-phosphate(2-) + ADP <-> ATP + pyridoxine  (intracellular)

8. O-Phospho-4-hydroxy-L-threonine phospho-lyase (adding water), EC 4.2.3.1
   H2O + 4-(phosphonooxy)-L-threonine <-> 4-hydroxy-L-threonine + phosphate  (intracellular)
   Genes: Nhal_0726

9. NAD-dependent threonine 4-phosphate dehydrogenase, EC 1.1.1.262
   2 H(+) + NADH(2-) + (2S)-2-amino-3-oxo-4-(phosphonatooxy)butanoate <-> 4-(phosphonooxy)-L-threonine + NAD(+)  (intracellular)
   Genes: Nhal_2086 or MetaCyc_GHH2_2117_MONOMER

10. 4-phospho-D-erythronate:NAD+ 2-oxidoreductase, EC 1.1.1.290
   H(+) + NADH(2-) + (R)-3-hydroxy-2-oxo-4-(phosphonatoooxy)butanoate <-> 4-O-phosphonato-D-erythronate(3-) + NAD(+)  (intracellular)
   Genes: MetaCyc_GHH2_2666_MONOMER

11. D-erythrose 4-phosphate:NAD+ oxidoreductase, EC 1.2.1.72
   H2O + D-erythrose 4-phosphate(2-) + NAD(+) <-> 2 H(+) + NADH(2-) + 4-O-phosphonato-D-erythronate(3-)  (intracellular)
   Genes: MetaCyc_GHH2_3496_MONOMER

12. O-Phospho-4-hydroxy-L-threonine:2-oxoglutarate aminotransferase, EC 2.6.1.52
   2-oxoglutarate + 4-(phosphonooxy)-L-threonine <-> (R)-3-hydroxy-2-oxo-4-(phosphonatoooxy)butanoate + L-glutamate  (intracellular)
   Genes: Nhal_2629 or MetaCyc_GHH2_2665_MONOMER